Cardiolipin Biosynthesis CL(i-13:0/i-22:0/a-17:0/i-14:0) (SMP0060242, PW061192)

Organism: Homo sapiens
Category: Disease

Description
Cardiolipin (CL) is an important component of the inner mitochondrial membrane where it constitutes about 20% of the total lipid composition. It is essential for the optimal function of numerous enzymes that are involved in mitochondrial energy metabolism. (Wikipedia) Cardiolipin biosynthesis occurs mainly in the mitochondria, but there also exists an alternative synthesis route for CDP-diacylglycerol that takes place in the endoplasmic reticulum. This second route may supplement this pathway. All membrane-localized enzymes are coloured dark green in the image. First, dihydroxyacetone phosphate (or glycerone phosphate) from glycolysis is used by the cytosolic enzyme glycerol-3-phosphate dehydrogenase [NAD(+)] to synthesize sn-glycerol 3-phosphate. Second, the mitochondrial outer membrane enzyme glycerol-3-phosphate acyltransferase esterifies an acyl-group to the sn-1 position of sn-glycerol 3-phosphate to form 1-acyl-sn-glycerol 3-phosphate (lysophosphatidic acid or LPA). Third, the enzyme 1-acyl-sn-glycerol-3-phosphate acyltransferase converts LPA into phosphatidic acid (PA or 1,2-diacyl-sn-glycerol 3-phosphate) by esterifying an acyl-group to the sn-2 position of the glycerol backbone. PA is then transferred to the inner mitochondrial membrane to continue cardiolipin synthesis. Fourth, magnesium-dependent phosphatidate cytidylyltransferase catalyzes the conversion of PA into CDP-diacylglycerol. Fifth, CDP-diacylglycerol--glycerol-3-phosphate 3-phosphatidyltransferase synthesizes phosphatidylglycerophosphate (PGP). Sixth, phosphatidylglycerophosphatase and protein-tyrosine phosphatase dephosphorylates PGP to form phosphatidylglycerol (PG). Last, cardiolipin synthase catalyzes the synthesis of cardiolipin by transferring a phosphatidyl group from a second CDP-diacylglycerol to PG. It requires a divalent metal cation cofactor. Newly synthesized cardiolipins undergo remodeling, a process carried out by the enzyme tafazzin. A mutated tafazzin gene disrupts this post-synthetic remodeling and causes Barth syndrome (BTHS), an X-linked human disease (PMID: 16973164). BTHS patients seem to lack acyl specificity and consequently, many potential cardiolipin species can exist (PMID: 16226238).

Reactions and transport
1. NADH + Dihydroxyacetone phosphate + Hydrogen Ion => NAD + Glycerol 3-phosphate; enzyme: Glycerol-3-phosphate dehydrogenase [NAD(+)], cytoplasmic (GPD1)
2. Isotridecanoyl-CoA + Glycerol 3-phosphate => Coenzyme A + LPA(i-13:0/0:0); enzyme: Glycerol-3-phosphate acyltransferase 1, mitochondrial (GPAM)
3. LPA(i-13:0/0:0) + Isodocosanoyl-CoA => Coenzyme A + PA(i-13:0/i-22:0); enzyme: 1-acyl-sn-glycerol-3-phosphate acyltransferase epsilon (AGPAT5)
4. Cytidine triphosphate + PA(i-13:0/i-22:0) => CDP-DG(i-13:0/i-22:0) + Pyrophosphate; enzyme: Phosphatidate cytidylyltransferase 2 (CDS2); EC 2.7.7.41
5. CDP-DG(i-13:0/i-22:0) + Glycerol 3-phosphate => Cytidine monophosphate + PGP(i-13:0/i-22:0); enzyme: CDP-diacylglycerol--glycerol-3-phosphate 3-phosphatidyltransferase, mitochondrial (PGS1); EC 2.7.8.5
6. Water + PGP(i-13:0/i-22:0) => PG(i-13:0/i-22:0) + Phosphate; enzyme: Phosphatidylglycerophosphatase and protein-tyrosine phosphatase 1 (PTPMT1)
7. CDP-DG(a-17:0/i-14:0) + PG(i-13:0/i-22:0) => CL(i-13:0/i-22:0/a-17:0/i-14:0) + Cytidine monophosphate; enzyme: Cardiolipin synthase (CRLS1)

Linked pathways
Glycolysis via Dihydroxyacetone phosphate

Proteins
Phosphatidate cytidylyltransferase 2 (CDS2, O95674); Cardiolipin synthase (CRLS1, Q9UJA2); CDP-diacylglycerol--glycerol-3-phosphate 3-phosphatidyltransferase, mitochondrial (PGS1, Q32NB8); Glycerol-3-phosphate acyltransferase 1, mitochondrial (GPAM, Q9HCL2); Glycerol-3-phosphate dehydrogenase [NAD(+)], cytoplasmic (GPD1, P21695); Phosphatidylglycerophosphatase and protein-tyrosine phosphatase 1 (PTPMT1, Q8WUK0); 1-acyl-sn-glycerol-3-phosphate acyltransferase epsilon (AGPAT5, Q9NUQ2)

Metabolites
CDP-DG(a-17:0/i-14:0); CDP-DG(i-13:0/i-22:0); CL(i-13:0/i-22:0/a-17:0/i-14:0); Coenzyme A; Cytidine monophosphate; Cytidine triphosphate; Dihydroxyacetone phosphate; Glycerol 3-phosphate; Hydrogen Ion; Isodocosanoyl-CoA; Isotridecanoyl-CoA; LPA(i-13:0/0:0); NAD; NADH; PA(i-13:0/i-22:0); PG(i-13:0/i-22:0); PGP(i-13:0/i-22:0); Phosphate; Pyrophosphate; Water

References
PMID 16678169, PMID 21173190, PMID 22409430, PMID 18238778, PMID 16460752, PMID 24549054, PMID 7772607, PMID 14702039, PMID 17974005